Benzoate degradation in Klebsiella pneumoniae subsp pneumoniae Ecl8
Subsystem of AGORA2 Klebsiella pneumoniae subsp pneumoniae Ecl8, a genome-scale metabolic model of Klebsiella pneumoniae subsp pneumoniae Ecl8, version 2.01. It holds 18 reactions and 28 genes.
Reactions are grouped by the subsystem they have in other AGORA2 strains.

reaction | equation | compartment | EC | gene rule | PMID
25K5O2AI: 2-Oxo-2,5-dihydrofuran-5-acetate delta3-delat2-isomerase | Muconolactone <=> 5-Oxo-4,5-dihydrofuran-2-acetate | cytoplasm | 5.3.3.4 | BN373_RS12515 | -
OXOAEL: 3-oxoadipate enol-lactone hydrolase | 5-Oxo-4,5-dihydrofuran-2-acetate + H2O => 3-Oxoadipate + H+ | cytoplasm | 3.1.1.24 | BN373_RS14170 or BN373_RS12970 | -
2HMCOXT: 4-oxalocrotonate tautomerase | 2-Hydroxymuconate <=> 4-Oxalocrotonate | cytoplasm | 5.3.2.6 | WP_004898536.1 or WP_004175772.1 or BN373_RS09550 | -
34DCCBR: protocatechuate 3,4-dioxygenase | Protocatechuate + O2 => 3-Carboxy-cis,cis-muconate + 2 H+ | cytoplasm | 1.13.11.3 | BN373_RS12160 or BN373_RS12165 | -
PCAB: 2-Carboxy-2,5-dihydro-5-oxofuran-2-acetate lyase (decyclizing) | 2-Carboxy-2,5-dihydro-5-oxofuran-2-acetate <=> 3-Carboxy-cis,cis-muconate + H+ | cytoplasm | 5.5.1.2 | WP_004224612.1 or BN373_RS14175 | -
BZ12DOX: benzoate 1,2-dioxygenase | benzoate + H+ + NADH + O2 => cis-1,2-dihydroxycyclohexa-3,5-diene-1-carboxylate + NAD+ | cytoplasm | 1.14.12.10 | BN373_RS12530 or BN373_RS12525 | -
BZDIOLDH: 1,2-dihydrodihydroxybenzoate dehydrogenase | cis-1,2-dihydroxycyclohexa-3,5-diene-1-carboxylate + NAD+ => Catechol + CO2 + H+ + NADH | cytoplasm | 1.3.1.25 | BN373_RS12540 or WP_002893888.1 | -
CATDOX: catechol 1,2-dioxygenase | Catechol + O2 => cis,cis-Muconate + H+ | cytoplasm | 1.13.11.1 | WP_004898503.1 or BN373_RS12520 or WP_004898503.1 or BN373_RS12520 | -
MUCCYCI: muconate cycloisomerase | cis,cis-Muconate + H+ <=> mucolactone | cytoplasm | 5.5.1.1 | WP_004898509.1 or BN373_RS12510 | -
BZ12DOXy: Benzoate 1,2-dioxygenase, NADP | benzoate + H+ + NADPH + O2 => cis-1,2-dihydroxycyclohexa-3,5-diene-1-carboxylate + NADP+ | cytoplasm | 1.14.12.10 | BN373_RS12530 or BN373_RS12525 | -
BZDOG: benzoate 1,2-dioxygenase | H+ + NADH + O2 + Toluate => cis-1,2-Dihydroxy-4-methylcyclohexa-3,5-diene-1-carboxylate + NAD+ | cytoplasm | - | BN373_RS16510 | -
BZLFCL: benzoylformate carboxy-lyase | Benzoylformate + H+ <=> Benzaldehyde + CO2 | cytoplasm | - | BN373_RS16500 | -
BZT12DOG: benzoate 1,2-dioxygenase | H+ + m-toluate + NADH + O2 => 1,6-Dihydroxy-5-methylcyclohexa-2,4-dienecarboxylate + NAD+ | cytoplasm | - | BN373_RS16510 | -
CHMSAH: 4-Carboxy-2-hydroxymuconate semialdehyde Hydrolase | 4-Carboxy-2-hydroxymuconate semialdehyde + H2O <=> 4-Carboxy-2-oxo-4-pentenoate + Formate + H+ | cytoplasm | - | BN373_RS05865 | -
CMLDC: 4-carboxymuconolactone decarboxylase | 2-Carboxy-2,5-dihydro-5-oxofuran-2-acetate + H+ => 5-Oxo-4,5-dihydrofuran-2-acetate + CO2 | cytoplasm | 4.1.1.44 | BN373_RS00750 or WP_002916291.1 or WP_004143067.1 or BN373_RS14165 or BN373_RS05270 or WP_002882947.1 or BN373_RS13630 | -
CTCHLOOR: catechol:oxygen 1,2-oxidoreductase | 3-Chlorocatechol + O2 <=> 2-Chloro-cis,cis-muconate + 2 H+ | cytoplasm | - | BN373_RS12520 or WP_004898503.1 | -
CTCHLOR: catechol:oxygen 1,2-oxidoreductase | O2 + 3,4,6-Trichlorocatechol <=> 2 H+ + 2,3,5-Trichloro-cis,cis-muconate | cytoplasm | - | BN373_RS12520 or WP_004898503.1 | -
CTCLDO: catechol 1,2-dioxygenase | 4-Chlorocatechol + O2 <=> 3-Chloro-cis,cis-muconate + 2 H+ | cytoplasm | - | WP_004898503.1 or BN373_RS12520 | -

Genes: BN373_RS12515, WP_004898536.1, WP_004175772.1, BN373_RS09550, BN373_RS12160, BN373_RS12165, BN373_RS12530, BN373_RS12525, BN373_RS12540, WP_002893888.1, BN373_RS16510, BN373_RS16500, WP_004898503.1, BN373_RS12520, BN373_RS05865, BN373_RS00750, WP_002916291.1, WP_004143067.1, BN373_RS14165, BN373_RS05270, WP_002882947.1, BN373_RS13630, WP_004898509.1, BN373_RS12510, BN373_RS14170, BN373_RS12970, WP_004224612.1, BN373_RS14175